Phospholipid Biosynthesis CL(24:1(9Z)/24:1(9Z)/24:1(9Z)/24:1(9Z)) (PW755395)

Organism: Escherichia coli
Category: Metabolic

Description
Phospholipids are membrane components in E. coli. The major phospholipids of E. coli are phosphatidylethanolamine, phosphatidylglycerol and cardiolipin. All phospholipids contain sn-glycerol-3-phosphate esterified with fatty acids at the sn-1 and sn-2 positions. The reaction starts from a glycerone phosphate (dihydroxyacetone phosphate) produced in glycolysis. The glycerone phosphate is transformed to a sn-glycerol 3-phosphate (glycerol 3 phosphate) by NADPH driven glycerol-3-phosphate dehydrogenase. Sn-glycerol 3-phosphate is transformed to a 1-acyl-sn-glycerol 3-phosphate(1-oleyl-2-lyso-phosphatidate , 1-palmitoylglycerol 3-phosphate , 1-stearoyl-sn-glycerol 3-phosphate). This can be achieve by a sn-glycerol-3-phosphate 1-0-acyltransferase that interacts either with a long-chain acyl-CoA or with an acyl-[acp]. The 1-acyl-sn-glycerol 3-phosphate is transformed into a 1,2-diacyl-sn-glycerol 3-phosphate through a 1-acylglycerol-3-phosphate O-acyltransferase. This compound is then converted into a CPD-diacylglycerol through a CTP (phosphatidate cytididyltransferase. CPD-diacylglycerol can be transformed either to a L-1-phosphatidylserine or a L-1-phosphatidylglycerol-phosphate through a phosphatidylserine synthase or a phosphatidylglycerophosphate synthase respectively. The L-1-phosphatidylserine transforms into L-1-phosphatidylethanolamine through a phosphatidylserine decarboxylase, o the other hand L-1-phosphatidylglycerol-phosphate gets transformed into a L-1-phosphatidyl-glycerol through a phosphatidylglycerophosphatase. These 2 products combines produce a cardiolipin and a ethanolamine. The L-1 phosphatidyl-glycerol can also interact with cardiolipin synthase resulting in a glycerol and a cardiolipin.

Proteins
Glycerol-3-phosphate dehydrogenase [NAD(P)+] (gpsA, P0A6S7); Glycerol-3-phosphate acyltransferase (plsB, P0A7A7); 1-acyl-sn-glycerol-3-phosphate acyltransferase (plsC, P26647); Phosphatidate cytidylyltransferase (cdsA, P0ABG1); CDP-diacylglycerol--serine O-phosphatidyltransferase (pssA, P23830); Phosphatidylserine decarboxylase proenzyme (psd, P0A8K1); CDP-diacylglycerol--glycerol-3-phosphate 3-phosphatidyltransferase (pgsA, P0ABF8); Phosphatidylglycerophosphatase B (pgpB, P0A924); Phosphatidylglycerophosphatase A (pgpA, P18200); Cardiolipin synthase C (clsC, P75919)

Metabolites
Carbon dioxide; CDP-DG(24:1(9Z)/24:1(9Z)); Coenzyme A; Cytidine monophosphate; Cytidine triphosphate; DG(24:1(9Z)/24:1(9Z)/0:0); Dihydroxyacetone phosphate; Ethanolamine; Glycerol 3-phosphate; Hydrogen Ion; L-Serine; NADP; NADPH; PG(24:1(9Z)/24:1(9Z)); PGP(24:1(9Z)/24:1(9Z)); Phosphate; Pyrophosphate; Water

Reactions among these elements
1. Dihydroxyacetone phosphate + Hydrogen Ion + NADPH => NADP + Glycerol 3-phosphate; catalysed by glycerol-3-phosphate dehydrogenase (aerobic) (gpsA)

References
PMID 26443744